One subsystem of bin31_IDBA_re-assembly_contigs.fa_assembly.RAST.mdl (vicru93/Community-scale-metabolic-modelling-in-AD), a genome-scale metabolic model of an organism or community that the file does not name: 20 reactions and 41 genes.
The model file names no subsystems; reactions are grouped by the subsystem or pathway that their identifiers have in BiGG, VMH, KEGG or MetaCyc, so a group may be only a fragment of its pathway.

1. ATP:(R)-glycerate 3-phosphotransferase, EC 2.7.1.31
   ATP + Glycerate -> ADP + H+ + 3-Phosphoglycerate  (cytosol)
   Genes: bin31_IDBA_re-assembly_contigs.fa_assembly.RAST.CDS.1167 and bin31_IDBA_re-assembly_contigs.fa_assembly.RAST.CDS.1167_mRNA
   Rhea 23519, 23517; KEGG R01514; MetaNetX MNXR141891, MNXR100328

2. 3-Phospho-D-glycerate:NAD+ 2-oxidoreductase, EC 1.1.1.95
   NAD + 3-Phosphoglycerate <-> NADH + H+ + 3-Phosphonooxypyruvate  (cytosol)
   Genes: bin31_IDBA_re-assembly_contigs.fa_assembly.RAST.CDS.1365 and bin31_IDBA_re-assembly_contigs.fa_assembly.RAST.CDS.1846_mRNA and bin31_IDBA_re-assembly_contigs.fa_assembly.RAST.CDS.1365_mRNA and bin31_IDBA_re-assembly_contigs.fa_assembly.RAST.CDS.1364_mRNA and bin31_IDBA_re-assembly_contigs.fa_assembly.RAST.CDS.1846 and bin31_IDBA_re-assembly_contigs.fa_assembly.RAST.CDS.1364
   Rhea 12644; KEGG R01513; MetaNetX MNXR102527, MNXR132639

3. 3-Phosphoserine:2-oxoglutarate aminotransferase, EC 2.6.1.52
   2-Oxoglutarate + phosphoserine <-> L-Glutamate + 3-Phosphonooxypyruvate  (cytosol)
   Genes: bin31_IDBA_re-assembly_contigs.fa_assembly.RAST.CDS.1013_mRNA and bin31_IDBA_re-assembly_contigs.fa_assembly.RAST.CDS.1013
   Rhea 14332; KEGG R04173; MetaNetX MNXR103225

4. glycine:oxygen oxidoreductase (deaminating), EC 1.4.3.3, 1.4.3.2, 1.4.3.19
   H2O + O2 + Glycine -> NH3 + H2O2 + Glyoxalate  (cytosol)
   Genes: bin31_IDBA_re-assembly_contigs.fa_assembly.RAST.CDS.351_mRNA and bin31_IDBA_re-assembly_contigs.fa_assembly.RAST.CDS.351
   Rhea 11535, 11533; KEGG R00366; MetaNetX MNXR100352

5. L-Homoserine:NAD+ oxidoreductase, EC 1.1.1.3
   NAD + L-Homoserine <-> NADH + H+ + L-Aspartate4-semialdehyde  (cytosol)
   Genes: bin31_IDBA_re-assembly_contigs.fa_assembly.RAST.CDS.197 and bin31_IDBA_re-assembly_contigs.fa_assembly.RAST.CDS.197_mRNA
   Rhea 15760; KEGG R01773; MetaNetX MNXR100735

6. L-Homoserine:NADP+ oxidoreductase, EC 1.1.1.3
   NADP + L-Homoserine <-> NADPH + H+ + L-Aspartate4-semialdehyde  (cytosol)
   Genes: bin31_IDBA_re-assembly_contigs.fa_assembly.RAST.CDS.197 and bin31_IDBA_re-assembly_contigs.fa_assembly.RAST.CDS.197_mRNA
   Rhea 15759, 15763; KEGG R01775; MetaNetX MNXR100734

7. ATP:L-homoserine O-phosphotransferase, EC 2.7.1.39
   ATP + L-Homoserine -> ADP + H+ + O-Phospho-L-homoserine  (cytosol)
   Genes: bin31_IDBA_re-assembly_contigs.fa_assembly.RAST.CDS.198_mRNA and bin31_IDBA_re-assembly_contigs.fa_assembly.RAST.CDS.198
   Rhea 13988; KEGG R01771; MetaNetX MNXR100737

8. O-phospho-L-homoserine phosphate-lyase (adding water;L-threonine-forming), EC 4.2.99.2, 4.2.3.1
   H2O + O-Phospho-L-homoserine -> Phosphate + L-Threonine  (cytosol)
   Genes: bin31_IDBA_re-assembly_contigs.fa_assembly.RAST.CDS.1548_mRNA and bin31_IDBA_re-assembly_contigs.fa_assembly.RAST.CDS.1548
   Rhea 10843, 10841; KEGG R01466; MetaNetX MNXR104846

9. L-threonine ammonia-lyase (2-oxobutanoate-forming), EC 4.3.1.19
   L-Threonine -> NH3 + 2-Oxobutyrate  (cytosol)
   Genes: bin31_IDBA_re-assembly_contigs.fa_assembly.RAST.CDS.1304_mRNA and bin31_IDBA_re-assembly_contigs.fa_assembly.RAST.CDS.1304
   Rhea 22111, 22109; KEGG R00996; MetaNetX MNXR104714

10. O-phospho-L-serine phosphohydrolase, EC 3.1.3.3
   H2O + phosphoserine -> Phosphate + L-Serine  (cytosol)
   Genes: bin31_IDBA_re-assembly_contigs.fa_assembly.RAST.CDS.431_mRNA and bin31_IDBA_re-assembly_contigs.fa_assembly.RAST.CDS.762 and bin31_IDBA_re-assembly_contigs.fa_assembly.RAST.CDS.245 and bin31_IDBA_re-assembly_contigs.fa_assembly.RAST.CDS.431 and bin31_IDBA_re-assembly_contigs.fa_assembly.RAST.CDS.762_mRNA and bin31_IDBA_re-assembly_contigs.fa_assembly.RAST.CDS.245_mRNA
   Rhea 21209, 21211; KEGG R00582; MetaNetX MNXR103260

11. L-serine ammonia-lyase, EC 4.3.1.19, 4.3.1.17
   L-Serine -> NH3 + Pyruvate  (cytosol)
   Genes: bin31_IDBA_re-assembly_contigs.fa_assembly.RAST.CDS.1304_mRNA and bin31_IDBA_re-assembly_contigs.fa_assembly.RAST.CDS.1304
   Rhea 19172, 19170; KEGG R00220; MetaNetX MNXR104339

12. L-serine hydro-lyase [adding 1-C-(indol-3-yl)glycerol 3-phosphate; L-tryptophan and glyceraldehyde-3-phosphate-forming], EC 4.2.1.20
   L-Serine + Indoleglycerol phosphate -> H2O + L-Tryptophan + Glyceraldehyde3-phosphate  (cytosol)
   Genes: bin31_IDBA_re-assembly_contigs.fa_assembly.RAST.CDS.1148 and bin31_IDBA_re-assembly_contigs.fa_assembly.RAST.CDS.1147 and bin31_IDBA_re-assembly_contigs.fa_assembly.RAST.CDS.1308 and bin31_IDBA_re-assembly_contigs.fa_assembly.RAST.CDS.1148_mRNA and bin31_IDBA_re-assembly_contigs.fa_assembly.RAST.CDS.1147_mRNA and bin31_IDBA_re-assembly_contigs.fa_assembly.RAST.CDS.1308_mRNA
   Rhea 10535, 10533; KEGG R02722; MetaNetX MNXR104343

13. choline dehydrogenase, EC 1.1.1.1
   NAD + Choline <-> NADH + H+ + Betaine aldehyde  (cytosol)
   Genes: bin31_IDBA_re-assembly_contigs.fa_assembly.RAST.CDS.16
   Rhea 33054, 33052; KEGG R08557; MetaNetX MNXR96697

14. ATP:L-aspartate 4-phosphotransferase, EC 2.7.2.4
   ATP + L-Aspartate -> 4-Phospho-L-aspartate + ADP  (cytosol)
   Rhea 23779; KEGG R00480; MetaNetX MNXR96085

15. L-Aspartate-4-semialdehyde:NADP+ oxidoreductase (phosphorylating), EC 1.2.1.11
   NADPH + H+ + 4-Phospho-L-aspartate -> NADP + Phosphate + L-Aspartate4-semialdehyde  (cytosol)
   Rhea 24287; KEGG R02291; MetaNetX MNXR96039

16. Succinyl-CoA:glycine C-succinyl-transferase(decarboxylating), EC 2.3.1.37
   Glycine + H+ + Succinyl-CoA -> CoA + CO2 + 5-Aminolevulinate  (cytosol)
   Rhea 12924, 12922; KEGG R00830; MetaNetX MNXR95695

17. L-cystathionine cysteine-lyase (deaminating; 2-oxobutanoate-forming), EC 4.4.1.1
   H2O + Cystathionine -> NH3 + L-Cysteine + 2-Oxobutyrate  (cytosol)
   Rhea 14008; KEGG R01001; MetaNetX MNXR97012, MNXR134246

18. dihydrolipoylprotein:NAD+ oxidoreductase, EC 1.8.1.4
   NAD + Dihydrolipolprotein <-> NADH + H+ + Lipoylprotein  (cytosol)
   Genes: bin31_IDBA_re-assembly_contigs.fa_assembly.RAST.CDS.349_mRNA and bin31_IDBA_re-assembly_contigs.fa_assembly.RAST.CDS.349
   KEGG R03815; MetaNetX MNXR100069

19. glycine:lipoylprotein oxidoreductase (decarboxylating and acceptor-aminomethylating), EC 1.4.4.2
   Glycine + H+ + Lipoylprotein -> CO2 + S-Aminomethyldihydrolipoylprotein  (cytosol)
   Genes: bin31_IDBA_re-assembly_contigs.fa_assembly.RAST.CDS.266 and bin31_IDBA_re-assembly_contigs.fa_assembly.RAST.CDS.266_mRNA
   KEGG R03425; MetaNetX MNXR100067

20. S-aminomethyldihydrolipoylprotein:(6S)-tetrahydrofolate aminomethyltransferase (ammonia-forming), EC 2.1.2.10
   Tetrahydrofolate + S-Aminomethyldihydrolipoylprotein -> NH3 + 5-10-Methylenetetrahydrofolate + Dihydrolipolprotein  (cytosol)
   Genes: bin31_IDBA_re-assembly_contigs.fa_assembly.RAST.CDS.264_mRNA and bin31_IDBA_re-assembly_contigs.fa_assembly.RAST.CDS.265 and bin31_IDBA_re-assembly_contigs.fa_assembly.RAST.CDS.265_mRNA and bin31_IDBA_re-assembly_contigs.fa_assembly.RAST.CDS.264
   Rhea 16948; KEGG R04125; MetaNetX MNXR142211, MNXR139249

Genes: bin31_IDBA_re-assembly_contigs.fa_assembly.RAST.CDS.1304_mRNA, bin31_IDBA_re-assembly_contigs.fa_assembly.RAST.CDS.1304, bin31_IDBA_re-assembly_contigs.fa_assembly.RAST.CDS.349_mRNA, bin31_IDBA_re-assembly_contigs.fa_assembly.RAST.CDS.349, bin31_IDBA_re-assembly_contigs.fa_assembly.RAST.CDS.1167, bin31_IDBA_re-assembly_contigs.fa_assembly.RAST.CDS.1167_mRNA, bin31_IDBA_re-assembly_contigs.fa_assembly.RAST.CDS.351_mRNA, bin31_IDBA_re-assembly_contigs.fa_assembly.RAST.CDS.351, bin31_IDBA_re-assembly_contigs.fa_assembly.RAST.CDS.197, bin31_IDBA_re-assembly_contigs.fa_assembly.RAST.CDS.197_mRNA, bin31_IDBA_re-assembly_contigs.fa_assembly.RAST.CDS.198_mRNA, bin31_IDBA_re-assembly_contigs.fa_assembly.RAST.CDS.198, bin31_IDBA_re-assembly_contigs.fa_assembly.RAST.CDS.431_mRNA, bin31_IDBA_re-assembly_contigs.fa_assembly.RAST.CDS.762, bin31_IDBA_re-assembly_contigs.fa_assembly.RAST.CDS.245, bin31_IDBA_re-assembly_contigs.fa_assembly.RAST.CDS.431, bin31_IDBA_re-assembly_contigs.fa_assembly.RAST.CDS.762_mRNA, bin31_IDBA_re-assembly_contigs.fa_assembly.RAST.CDS.245_mRNA, bin31_IDBA_re-assembly_contigs.fa_assembly.RAST.CDS.1548_mRNA, bin31_IDBA_re-assembly_contigs.fa_assembly.RAST.CDS.1548, bin31_IDBA_re-assembly_contigs.fa_assembly.RAST.CDS.266, bin31_IDBA_re-assembly_contigs.fa_assembly.RAST.CDS.266_mRNA, bin31_IDBA_re-assembly_contigs.fa_assembly.RAST.CDS.1365, bin31_IDBA_re-assembly_contigs.fa_assembly.RAST.CDS.1846_mRNA, bin31_IDBA_re-assembly_contigs.fa_assembly.RAST.CDS.1365_mRNA, bin31_IDBA_re-assembly_contigs.fa_assembly.RAST.CDS.1364_mRNA, bin31_IDBA_re-assembly_contigs.fa_assembly.RAST.CDS.1846, bin31_IDBA_re-assembly_contigs.fa_assembly.RAST.CDS.1364, bin31_IDBA_re-assembly_contigs.fa_assembly.RAST.CDS.264_mRNA, bin31_IDBA_re-assembly_contigs.fa_assembly.RAST.CDS.265, bin31_IDBA_re-assembly_contigs.fa_assembly.RAST.CDS.265_mRNA, bin31_IDBA_re-assembly_contigs.fa_assembly.RAST.CDS.264, bin31_IDBA_re-assembly_contigs.fa_assembly.RAST.CDS.16, bin31_IDBA_re-assembly_contigs.fa_assembly.RAST.CDS.1148, bin31_IDBA_re-assembly_contigs.fa_assembly.RAST.CDS.1147, bin31_IDBA_re-assembly_contigs.fa_assembly.RAST.CDS.1308, bin31_IDBA_re-assembly_contigs.fa_assembly.RAST.CDS.1148_mRNA, bin31_IDBA_re-assembly_contigs.fa_assembly.RAST.CDS.1147_mRNA, bin31_IDBA_re-assembly_contigs.fa_assembly.RAST.CDS.1308_mRNA, bin31_IDBA_re-assembly_contigs.fa_assembly.RAST.CDS.1013_mRNA, bin31_IDBA_re-assembly_contigs.fa_assembly.RAST.CDS.1013

Subsystem: Glycine, serine and threonine metabolism